Organism: Mus musculus
Category: Metabolic

## Steps
1. NADH + Dihydroxyacetone phosphate + Hydrogen Ion => NAD + Glycerol 3-phosphate; enzyme: Glycerol-3-phosphate dehydrogenase [NAD(+)], cytoplasmic (Gpd1)
2. Myristoleoyl-CoA + Glycerol 3-phosphate => Coenzyme A + LPA(14:1(9Z)/0:0); enzyme: Glycerol-3-phosphate acyltransferase 1, mitochondrial (Gpam)
3. Transport: LPA(14:1(9Z)/0:0) [Mitochondrial Outer Membrane] => LPA(14:1(9Z)/0:0) [Endoplasmic Reticulum Membrane]
4. gamma-Linolenoyl-CoA + LPA(14:1(9Z)/0:0) => Coenzyme A + PA(14:1(9Z)/18:3(6Z,9Z,12Z)); enzyme: 1-acyl-sn-glycerol-3-phosphate acyltransferase beta (Agpat2)
5. Water + PA(14:1(9Z)/18:3(6Z,9Z,12Z)) => DG(14:1(9Z)/18:3(6Z,9Z,12Z)/0:0) + Phosphate; enzyme: Phosphatidate phosphatase LPIN1 (Lpin1)
6. DG(14:1(9Z)/18:3(6Z,9Z,12Z)/0:0) + gamma-Linolenoyl-CoA => Coenzyme A + TG(14:1(9Z)/18:3(6Z,9Z,12Z)/18:3(6Z,9Z,12Z)); enzyme: Diacylglycerol O-acyltransferase 1 (Dgat1)

## Linked pathways
Glycolysis via Dihydroxyacetone phosphate

## Proteins
Diacylglycerol O-acyltransferase 1 (Dgat1, Q9Z2A7); Glycerol-3-phosphate acyltransferase 1, mitochondrial (Gpam, Q61586); Phosphatidate phosphatase LPIN1 (Lpin1, Q91ZP3); 1-acyl-sn-glycerol-3-phosphate acyltransferase beta (Agpat2, Q8K3K7); Glycerol-3-phosphate dehydrogenase [NAD(+)], cytoplasmic (Gpd1, P13707)

## Metabolites
Coenzyme A; DG(14:1(9Z)/18:3(6Z,9Z,12Z)/0:0); Dihydroxyacetone phosphate; Glycerol 3-phosphate; Hydrogen Ion; LPA(14:1(9Z)/0:0); Myristoleoyl-CoA; NAD; NADH; PA(14:1(9Z)/18:3(6Z,9Z,12Z)); Phosphate; TG(14:1(9Z)/18:3(6Z,9Z,12Z)/18:3(6Z,9Z,12Z)); Water; gamma-Linolenoyl-CoA

## Description
A triglyceride (TG, triacylglycerol, TAG, or triacylglyceride) is an ester derived from glycerol and three fatty acids. Triglycerides are the main constituents of body fat in humans and other animals, as well as vegetable fat. They are also present in the blood to enable the bidirectional transference of adipose fat and blood glucose from the liver, and are a major component of human skin oils (Wikipedia). De novo biosynthesis of triglycerides is also known as the phosphatidic acid pathway, and it is mainly associated with the liver and adipose tissue. All membrane-localized enzymes are coloured dark green in the image. First, dihydroxyacetone phosphate (or glycerone phosphate) from glycolysis is used by the cytosolic enzyme glycerol-3-phosphate dehydrogenase [NAD(+)] to synthesize sn-glycerol 3-phosphate. Second, the mitochondrial outer membrane enzyme glycerol-3-phosphate acyltransferase esterifies an acyl-group to the sn-1 position of sn-glycerol 3-phosphate to form 1-acyl-sn-glycerol 3-phosphate (lysophosphatidic acid or LPA). The next three steps are localized to the endoplasmic reticulum membrane. The enzyme 1-acyl-sn-glycerol-3-phosphate acyltransferase converts LPA into phosphatidic acid (1,2-diacyl-sn-glycerol 3-phosphate) by esterifying an acyl-group to the sn-2 position of the glycerol backbone. Next, magnesium-dependent phosphatidate phosphatase catalyzes the conversion of phosphatidic acid into diacylglycerol. Last, the enzyme diacylglycerol O-acyltransferase synthesizes triacylglycerol from diacylglycerol and a fatty acyl-CoA.

Pathway: De Novo Triacylglycerol Biosynthesis TG(14:1(9Z)/18:3(6Z,9Z,12Z)/18:3(6Z,9Z,12Z)) (SMP0064533, PW065543)